One subsystem of output (mishakula-group/BioEMMA_article), a genome-scale metabolic model of an organism or community that the file does not name: 17 reactions and 6 genes.

- ATP + 2'-Deoxy-5-hydroxymethylcytidine-5'-diphosphate <=> ADP + 2'-Deoxy-5-hydroxymethylcytidine-5'-triphosphate in the cytosol. ATP:2'-deoxy-5-hydroxymethylcytidine-5'-diphosphate phosphotransferase (EC 2.7.4.6), encoded by GJPNBCKF_01237.
- ATP + UDP <=> ADP + UTP in the cytosol. ATP:UDP phosphotransferase (EC 2.7.4.6), encoded by GJPNBCKF_01237.
- ATP + GDP <=> ADP + GTP in the cytosol. ATP:GDP phosphotransferase (EC 2.7.4.6), encoded by GJPNBCKF_01237.
- ATP + NDP <=> ADP + NTP in the cytosol. ATP:nucleoside-diphosphate phosphotransferase (EC 2.7.4.6), encoded by GJPNBCKF_01237.
- ATP + CDP <=> ADP + CTP in the cytosol. ATP:CDP phosphotransferase (EC 2.7.4.6), encoded by GJPNBCKF_01237.
- ATP + IDP <=> ADP + ITP in the cytosol. ATP:IDP phosphotransferase (EC 2.7.4.6), encoded by GJPNBCKF_01237.
- ATP + dTDP <=> ADP + TTP in the cytosol. ATP:dTDP phosphotransferase (EC 2.7.4.6), encoded by GJPNBCKF_01237.
- ATP + dIDP <=> ADP + dITP in the cytosol. ATP:dIDP phosphotransferase (EC 2.7.4.6), encoded by GJPNBCKF_01237.
- ATP + dADP <=> ADP + dATP in the cytosol. ATP:dADP phosphotransferase (EC 2.7.4.6), encoded by GJPNBCKF_01237.
- ATP + dGDP <=> ADP + dGTP in the cytosol. ATP:dGDP phosphotransferase (EC 2.7.4.6), encoded by GJPNBCKF_01237.
- ATP + dCDP <=> ADP + dCTP in the cytosol. ATP:dCDP phosphotransferase (EC 2.7.4.6), encoded by GJPNBCKF_01237.
- ATP + dUDP <=> ADP + dUTP in the cytosol. ATP:dUDP phosphotransferase (EC 2.7.4.6), encoded by GJPNBCKF_01237.
- ADP + trdrd => H2O + dADP + trdox in the cytosol. 2'-Deoxyadenosine 5'-diphosphate:oxidized-thioredoxin 2'-oxidoreductase (EC 1.17.4.1), encoded by (GJPNBCKF_00729 or GJPNBCKF_00957) and (GJPNBCKF_00730 or GJPNBCKF_00958) and GJPNBCKF_04287.
- H2O + trdox + 2'-Deoxyribonucleoside diphosphate <=> trdrd + Ribonucleoside diphosphate in the cytosol. 2'-Deoxyribonucleoside diphosphate:oxidized-thioredoxin 2'-oxidoreductase (EC 1.17.4.1), encoded by (GJPNBCKF_00729 or GJPNBCKF_00957) and (GJPNBCKF_00730 or GJPNBCKF_00958) and GJPNBCKF_04287.
- GDP + trdrd => H2O + dGDP + trdox in the cytosol. 2'-Deoxyguanosine 5'-diphosphate:oxidized-thioredoxin 2'-oxidoreductase (EC 1.17.4.1), encoded by (GJPNBCKF_00729 or GJPNBCKF_00957) and (GJPNBCKF_00730 or GJPNBCKF_00958) and GJPNBCKF_04287.
- UDP + trdrd => H2O + dUDP + trdox in the cytosol. 2'-Deoxyuridine 5'-diphosphate:oxidized-thioredoxin 2'-oxidoreductase (EC 1.17.4.1), encoded by (GJPNBCKF_00729 or GJPNBCKF_00957) and (GJPNBCKF_00730 or GJPNBCKF_00958) and GJPNBCKF_04287.
- CDP + trdrd => H2O + dCDP + trdox in the cytosol. 2'-Deoxycytidine diphosphate:oxidized-thioredoxin 2'-oxidoreductase (EC 1.17.4.1), encoded by (GJPNBCKF_00729 or GJPNBCKF_00957) and (GJPNBCKF_00730 or GJPNBCKF_00958) and GJPNBCKF_04287.

Subsystem: adenosine deoxyribonucleotides de novo biosynthesis